Pathway: Pyruvate metabolism - Pantoea ananatis LMG 5342
KEGG pathway plf00620
Organism: Pantoea ananatis LMG 5342 (Prokaryotes > Bacteria > Enterobacteria > Pantoea)
Projected from a reference pathway through KEGG orthologs, so not all of it need apply to this organism.
Class: Metabolism > Carbohydrate metabolism

Pyruvate oxidation, pyruvate => acetyl-CoA (module M00307, complete in this genome)
(1) Pyruvate + Thiamin diphosphate => 2-(alpha-Hydroxyethyl)thiamine diphosphate. Pyruvate + Thiamin diphosphate <=> 2-(alpha-Hydroxyethyl)thiamine diphosphate + CO2 (R00014, EC 1.2.4.1). Catalysed by pyruvate dehydrogenase E1 component: aceE (PANA5342_3567).
(2) 2-(alpha-Hydroxyethyl)thiamine diphosphate + Enzyme N6-(lipoyl)lysine <=> [Dihydrolipoyllysine-residue acetyltransferase] S-acetyldihydrolipoyllysine + Thiamin diphosphate (R03270, EC 1.2.4.1). Catalysed by pyruvate dehydrogenase E1 component: aceE.
(3) [Dihydrolipoyllysine-residue acetyltransferase] S-acetyldihydrolipoyllysine <=> Acetyl-CoA + Enzyme N6-(dihydrolipoyl)lysine. Acetyl-CoA + Enzyme N6-(dihydrolipoyl)lysine <=> CoA + [Dihydrolipoyllysine-residue acetyltransferase] S-acetyldihydrolipoyllysine (R02569, EC 2.3.1.12). Catalysed by pyruvate dehydrogenase E2 component (dihydrolipoyllysine-residue acetyltransferase): aceF (PANA5342_3566).
Alternative to steps 1-3: Pyruvate => Acetyl-CoA. Pyruvate + CoA + NAD+ <=> Acetyl-CoA + CO2 + NADH + H+ (R00209, EC 1.2.1.104). Catalysed by pyruvate dehydrogenase E1 component: aceE; dihydrolipoyl dehydrogenase: lpdA (PANA5342_3565); pyruvate dehydrogenase E2 component (dihydrolipoyllysine-residue acetyltransferase): aceF.
(4) Enzyme N6-(dihydrolipoyl)lysine <=> Enzyme N6-(lipoyl)lysine. Enzyme N6-(dihydrolipoyl)lysine + NAD+ <=> Enzyme N6-(lipoyl)lysine + NADH + H+ (R07618, EC 1.8.1.4). Catalysed by dihydrolipoyl dehydrogenase: lpdA.

Phosphate acetyltransferase-acetate kinase pathway, acetyl-CoA => acetate (module M00579, complete in this genome)
(1) Acetyl-CoA <=> Acetyl phosphate. Acetyl-CoA + Orthophosphate <=> CoA + Acetyl phosphate (R00230, EC 2.3.1.8). Catalysed by phosphate acetyltransferase: pta (PANA5342_1411).
(2) Acetyl phosphate <=> Acetate. ATP + Acetate <=> ADP + Acetyl phosphate (R00315, EC 2.7.2.1). Catalysed by acetate kinase: ackA (PANA5342_1412).

CAM (Crassulacean acid metabolism), dark (module M00168, complete in this genome)
(1) Phosphoenolpyruvate + CO2 => Oxaloacetate. Orthophosphate + Oxaloacetate <=> H2O + Phosphoenolpyruvate + CO2 (R00345, EC 4.1.1.31). Catalysed by phosphoenolpyruvate carboxylase: ppc (PANA5342_0192).
(2) Oxaloacetate <=> (S)-Malate. (S)-Malate + NAD+ <=> Oxaloacetate + NADH + H+ (R00342, EC 1.1.1.37). Catalysed by malate dehydrogenase: mdh (PANA5342_0497).

Further reactions
(S)-Malate <=> Pyruvate + CO2. (S)-Malate + NADP+ <=> Pyruvate + CO2 + NADPH + H+ (R00216, EC 1.1.1.40). Catalysed by malate dehydrogenase (oxaloacetate-decarboxylating)(NADP+): maeB (PANA5342_1269).
Pyruvate <=> Phosphoenolpyruvate. ATP + Pyruvate + H2O <=> AMP + Phosphoenolpyruvate + Orthophosphate (R00199, EC 2.7.9.2). Catalysed by pyruvate, water dikinase: ppsA (PANA5342_2504).
Phosphoenolpyruvate => Pyruvate. ATP + Pyruvate <=> ADP + Phosphoenolpyruvate (R00200, EC 2.7.1.40). Catalysed by pyruvate kinase: pykA (PANA5342_1971), pykF (PANA5342_2490).
Acetyl phosphate => Acetate. Acetyl phosphate + H2O <=> Acetate + Orthophosphate (R00317, EC 3.6.1.7). Catalysed by acylphosphatase: yccX (PANA5342_2874).
Acetyl-CoA + Formate <=> Pyruvate. Acetyl-CoA + Formate <=> CoA + Pyruvate (R00212, EC 2.3.1.54). Catalysed by formate C-acetyltransferase: pflB (PANA5342_2932).
Acetate <=> Acetyl adenylate. ATP + Acetate <=> Diphosphate + Acetyl adenylate (R00316, EC 6.2.1.1). Catalysed by acetyl-CoA synthetase: acs (PANA5342_4123).
Acetyl adenylate <=> Acetyl-CoA. Acetyl adenylate + CoA <=> AMP + Acetyl-CoA (R00236, EC 6.2.1.1). Catalysed by acetyl-CoA synthetase: acs.
Acetyl-CoA => (R)-2-Hydroxybutane-1,2,4-tricarboxylate. Acetyl-CoA + H2O + 2-Oxoglutarate <=> (R)-2-Hydroxybutane-1,2,4-tricarboxylate + CoA (R00271, EC 2.3.3.14). Catalysed by homocitrate synthase NifV: PANA5342_0779.
Acetyl-CoA => (S)-Malate. (S)-Malate + CoA <=> Acetyl-CoA + H2O + Glyoxylate (R00472, EC 2.3.3.9). Catalysed by malate synthase: aceB (PANA5342_4191).
(S)-Malate <=> Pyruvate. (S)-Malate + NAD+ <=> Pyruvate + CO2 + NADH + H+ (R00214, EC 1.1.1.38). Catalysed by malate dehydrogenase (oxaloacetate-decarboxylating): sfcA (PANA5342_1541).
Pyruvate => Acetate. Pyruvate + Ubiquinone + H2O <=> Acetate + Ubiquinol + CO2 (R03145, EC 1.2.5.1). Catalysed by pyruvate dehydrogenase (quinone): poxB (PANA5342_2951).
Acetyl-CoA => Malonyl-CoA. ATP + Acetyl-CoA + HCO3- <=> ADP + Orthophosphate + Malonyl-CoA (R00742, EC 6.4.1.2). Catalysed by acetyl-CoA carboxylase, biotin carboxylase subunit: accC (PANA5342_0471); acetyl-CoA carboxylase carboxyl transferase subunit alpha: accA (PANA5342_3499); acetyl-CoA carboxylase carboxyl transferase subunit beta: accD (PANA5342_1386); acetyl-CoA carboxylase biotin carboxyl carrier protein: accB (PANA5342_0472).
Acetyl-CoA => alpha-Isopropylmalate. alpha-Isopropylmalate + CoA <=> Acetyl-CoA + 3-Methyl-2-oxobutanoic acid + H2O (R01213, EC 2.3.3.13). Catalysed by 2-isopropylmalate synthase: leuA1 (PANA5342_2345), leuA3 (PANA5342_3604).
Pyruvate <=> (R)-Lactate. (R)-Lactate + Quinone <=> Pyruvate + Hydroquinone (R11591, EC 1.1.5.12). Catalysed by D-lactate dehydrogenase (quinone): dld (PANA5342_3042).
(R)-Lactate <=> Pyruvate. (R)-Lactate + NAD+ <=> Pyruvate + NADH + H+ (R00704, EC 1.1.1.28). Catalysed by D-lactate dehydrogenase (quinone): dld; D-lactate dehydrogenase: ldhA (PANA5342_2166).
Oxaloacetate <=> Phosphoenolpyruvate. ATP + Oxaloacetate <=> ADP + Phosphoenolpyruvate + CO2 (R00341, EC 4.1.1.49). Catalysed by phosphoenolpyruvate carboxykinase (ATP): pckA (PANA5342_0365).
Phosphoenolpyruvate => Pyruvate. Nucleoside triphosphate + Pyruvate <=> NDP + Phosphoenolpyruvate (R02320, EC 2.7.1.40). Catalysed by pyruvate kinase: pykA, pykF.
(S)-Malate <=> Fumarate. (S)-Malate <=> Fumarate + H2O (R01082, EC 4.2.1.2). Catalysed by fumarate hydratase, class I: fumB (PANA5342_p10278); fumarate hydratase, class II: fumC (PANA5342_2368).
(S)-Malate <=> Oxaloacetate. (S)-Malate + FAD <=> Oxaloacetate + FADH2 (R01257, EC 1.1.5.4). Catalysed by malate dehydrogenase (quinone): mqo (PANA5342_0231), mqo (PANA5342_p10270).
(S)-Lactate => Pyruvate. (S)-Lactate + 2 Ferricytochrome c <=> Pyruvate + 2 Ferrocytochrome c + 2 H+ (R00196, EC 1.1.2.3). Catalysed by L-lactate dehydrogenase (cytochrome): lldD (PANA5342_3383).
Ethanol <=> Acetaldehyde. Ethanol + NADP+ <=> Acetaldehyde + NADPH + H+ (R00746, EC 1.1.1.2). Catalysed by alcohol/geraniol dehydrogenase (NADP+): yjgB (PANA5342_p10305); alcohol dehydrogenase (NADP+): PANA5342_1036, yahK (PANA5342_4151).
Acetaldehyde <=> Acetyl-CoA. Acetaldehyde + CoA + NAD+ <=> Acetyl-CoA + NADH + H+ (R00228, EC 1.2.1.10). Catalysed by acetaldehyde dehydrogenase / alcohol dehydrogenase: adhE (PANA5342_2081).
Acetaldehyde <=> Acetate. Acetaldehyde + NAD+ + H2O <=> Acetate + NADH + H+ (R00710, EC 1.2.1.3). Catalysed by aldehyde dehydrogenase (NAD+): aldH (PANA5342_1676), aldA3 (PANA5342_2244).
Acetaldehyde <=> Acetate. Acetaldehyde + NADP+ + H2O <=> Acetate + NADPH + H+ (R00711, EC 1.2.1.-). Catalysed by aldehyde dehydrogenase: aldB (PANA5342_2659), aldA5 (PANA5342_3316).
Ethanol <=> Acetaldehyde. Ethanol + NAD+ <=> Acetaldehyde + NADH + H+ (R00754, EC 1.1.1.1). Catalysed by S-(hydroxymethyl)glutathione dehydrogenase / alcohol dehydrogenase: adhC (PANA5342_1529); acetaldehyde dehydrogenase / alcohol dehydrogenase: adhE; alcohol dehydrogenase, propanol-preferring: PANA5342_1028, PANA5342_3314.
(R)-S-Lactoylglutathione => (R)-Lactate. (R)-S-Lactoylglutathione + H2O <=> Glutathione + (R)-Lactate (R01736, EC 3.1.2.6). Catalysed by hydroxyacylglutathione hydrolase: ycbL (PANA5342_2910), gloB (PANA5342_3480).
(R)-Lactaldehyde <=> Methylglyoxal. (R)-Lactaldehyde + NAD+ <=> Methylglyoxal + NADH + H+ (R02527, EC 1.1.1.79). Catalysed by glyoxylate/hydroxypyruvate reductase: PANA5342_1686, ycdW (PANA5342_2668).
Methylglyoxal => Pyruvate. Methylglyoxal + NAD+ + H2O <=> Pyruvate + NADH + H+ (R00203, EC 1.2.1.22). Catalysed by lactaldehyde dehydrogenase / glycolaldehyde dehydrogenase: aldA1 (PANA5342_1644).
(S)-Lactaldehyde => (S)-Lactate. (S)-Lactaldehyde + NAD+ + H2O <=> (S)-Lactate + NADH + H+ (R01446, EC 1.2.1.22). Catalysed by lactaldehyde dehydrogenase / glycolaldehyde dehydrogenase: aldA1.
Methylglyoxal => (R)-Lactate. (R)-Lactate <=> Methylglyoxal + H2O (R09796, EC 4.2.1.130). Catalysed by D-lactate dehydratase / protein deglycase: hchA (PANA5342_2437).
(R)-S-Lactoylglutathione <=> Methylglyoxal. (R)-S-Lactoylglutathione <=> Glutathione + Methylglyoxal (R02530, EC 4.4.1.5). Catalysed by lactoylglutathione lyase: gloA (PANA5342_2478).

Other genes on the map
tkrA (PANA5342_0014): 2-ketogluconate reductase [K00090; EC 1.1.1.79, 1.1.1.81, 1.1.1.215]
ycgM (PANA5342_2045): fumarylacetoacetate hydrolase [K29029; EC 5.3.2.2]

Modules complete in this genome
Phosphate acetyltransferase-acetate kinase pathway, acetyl-CoA => acetate (M00579)
CAM (Crassulacean acid metabolism), dark (M00168)
Pyruvate oxidation, pyruvate => acetyl-CoA (M00307)
